Pentose phosphate pathway in Morganella morganii
Subsystem of Morganella_morganii_subsp_morganii_KT (TobyL98/RP2_gutFBA), a genome-scale metabolic model of Morganella morganii. It holds 24 reactions and 26 genes.

reaction | equation | compartment | EC | gene rule | PMID
Deoxyribokinase | ATP + 2-deoxy-D-ribose -> proton + ADP + 2-deoxy-D-ribose 5-phosphate(2-) | cytosol | 2.7.1.15 | g.24411.CDS.73 or g.24411.CDS.442 or g.24411.CDS.1918 | -
2-Deoxy-D-ribose-5-phosphate acetaldehyde-lyase | 2-deoxy-D-ribose 5-phosphate(2-) <-> acetaldehyde + Glyceraldehyde 3-phosphate | cytosol | - | g.24411.CDS.2095 | -
2-dehydro-3-deoxy-D-gluconate-6-phosphate | 2-Dehydro-3-deoxy-D-gluconate 6-phosphate <-> pyruvate + Glyceraldehyde 3-phosphate | cytosol | - | 1124991.3.peg.2822 or 1124991.3.peg.3124 | -
transaldolase | Glyceraldehyde 3-phosphate + Sedoheptulose 7-phosphate <-> D-Erythrose 4-phosphate + D-Fructose 6-phosphate | cytosol | 2.2.1.2 | 1124991.3.peg.2078 | -
Sedoheptulose 1,7-bisphosphate D-glyceraldehyde-3-phosphate-lyase | Sedoheptulose 1,7-bisphosphate <-> Dihydroxyacetone phosphate + D-Erythrose 4-phosphate | cytosol | 4.1.2, 4.1.2.13 | (g.24411.CDS.420 or g.24411.CDS.1340) or g.24411.CDS.221 | -
transketolase | D-Erythrose 4-phosphate + D-xylulose 5-phosphate(2-) <-> Glyceraldehyde 3-phosphate + D-Fructose 6-phosphate | cytosol | 2.2.1.1 | 1124991.3.peg.1050 | -
transketolase | alpha-D-Ribose 5-phosphate + D-xylulose 5-phosphate(2-) <-> Glyceraldehyde 3-phosphate + Sedoheptulose 7-phosphate | cytosol | 2.2.1.1 | 1124991.3.peg.1050 | -
ATPSedoheptulose 7-phosphate 1-phosphotransferase | ATP + Sedoheptulose 7-phosphate -> proton + ADP + Sedoheptulose 1,7-bisphosphate | cytosol | 2.7.1, 2.7.1.11 | g.24411.CDS.1054 | -
2-Deoxy-D-ribose 1-phosphate 1,5-phosphomutase Pentose phosphate pathway EC:5.4.2.7 | 2-Deoxy-D-ribose 1-phosphate <-> 2-deoxy-D-ribose 5-phosphate(2-) | cytosol | - | g.24411.CDS.2372 or g.24411.CDS.770 | -
beta-D-Glucose-6-phosphateNADP+ 1-oxoreductase | Nicotinamide adenine dinucleotide phosphate + beta-D-glucose 6-phosphate <-> proton + Nicotinamide adenine dinucleotide phosphate - reduced + 6-phospho-D-glucono-1,5-lactone | cytosol | 1.1.1.363, 1.1.1.49 | 1124991.3.peg.2411 | -
glucose 6-phosphate dehydrogenase | Nicotinamide adenine dinucleotide phosphate + D-Glucose 6-phosphate <-> proton + Nicotinamide adenine dinucleotide phosphate - reduced + 6-phospho-D-glucono-1,5-lactone | cytosol | 1.1.1.363, 1.1.1.49 | 1124991.3.peg.2411 | -
6-phosphogluconolactonase | Water + 6-phospho-D-glucono-1,5-lactone -> proton + 6-Phospho-D-gluconate | cytosol | 3.1.1.31 | 1124991.3.peg.812 | -
6-phosphogluconate dehydratase | 6-Phospho-D-gluconate -> Water + 2-Dehydro-3-deoxy-D-gluconate 6-phosphate | cytosol | 4.2.1.12 | 1124991.3.peg.3123 | -
phosphogluconate dehydrogenase | Nicotinamide adenine dinucleotide phosphate + 6-Phospho-D-gluconate -> Nicotinamide adenine dinucleotide phosphate - reduced + carbon dioxide + D-ribulose 5-phosphate(2-) | cytosol | 1.1.1.351, 1.1.1.44 | 1124991.3.peg.874 | -
ribulose 5-phosphate 3-epimerase | D-ribulose 5-phosphate(2-) <-> D-xylulose 5-phosphate(2-) | cytosol | 5.1.3.1 | g.24411.CDS.2760 | -
ribose-5-phosphate isomerase | alpha-D-Ribose 5-phosphate <-> D-ribulose 5-phosphate(2-) | cytosol | 5.3.1.6 | 1124991.3.peg.3175 | -
phosphogluconate dehydrogenase, NAD-dependent | Nicotinamide adenine dinucleotide + 6-Phospho-D-gluconate -> Nicotinamide adenine dinucleotide - reduced + carbon dioxide + D-ribulose 5-phosphate(2-) | cytosol | - | g.24411.CDS.480 | -
gluconokinase | ATP + D-gluconate -> proton + ADP + 6-Phospho-D-gluconate | cytosol | 2.7.1.12 | g.24411.CDS.59 or g.24411.CDS.59 | -
phosphopentomutase | alpha-D-Ribose 1-phosphate <-> alpha-D-Ribose 5-phosphate | cytosol | 5.4.2, 5.4.2.2, 5.4.2.7 | g.24411.CDS.2372 or g.24411.CDS.770 | -
phosphoribosylpyrophosphate synthetase | ATP + alpha-D-Ribose 5-phosphate <-> proton + AMP + 5-Phospho-alpha-D-ribose 1-diphosphate | cytosol | 2.7.6.1 | g.24411.CDS.2253 | -
ribokinase | ATP + D-ribose -> proton + ADP + alpha-D-Ribose 5-phosphate | cytosol | 2.7.1.15 | g.24411.CDS.442 or g.24411.CDS.73 or g.24411.CDS.1918 | -
D-ribulokinase | ATP + D-ribulose -> proton + D-ribulose 5-phosphate(2-) + ADP | cytosol | - | g.24411.CDS.2976 | -
xylitol dehydrogenase (D-xyulose-forming) | Nicotinamide adenine dinucleotide + xylitol <-> proton + Nicotinamide adenine dinucleotide - reduced + D-xylulose | cytosol | - | g.24411.CDS.2485 | -
xylulokinase | ATP + D-xylulose -> proton + ADP + D-xylulose 5-phosphate(2-) | cytosol | 2.7.1.17 | g.24411.CDS.2788 | -

Genes: g.24411.CDS.73, g.24411.CDS.442, g.24411.CDS.1918, g.24411.CDS.2095, 1124991.3.peg.2822, 1124991.3.peg.3124, 1124991.3.peg.3123, g.24411.CDS.420, g.24411.CDS.1340, g.24411.CDS.221, 1124991.3.peg.2411, 1124991.3.peg.874, g.24411.CDS.480, g.24411.CDS.59, g.24411.CDS.1054, 1124991.3.peg.812, g.24411.CDS.2372, g.24411.CDS.770, g.24411.CDS.2253, g.24411.CDS.2976, g.24411.CDS.2760, 1124991.3.peg.3175, 1124991.3.peg.2078, 1124991.3.peg.1050, g.24411.CDS.2788, g.24411.CDS.2485